Selenoamino acid metabolism in an organism or community that the file does not name
Subsystem of SRR9222072.asm1 (Gibbons-Lab/2021_microbiome_course_data), a genome-scale metabolic model of an organism or community that the file does not name. It holds 4 reactions and 2 genes.
The model file names no subsystems; reactions are grouped by the subsystem or pathway that their identifiers have in BiGG, VMH, KEGG or MetaCyc, so a group may be only a fragment of its pathway.

1. Selenate adenylyltransferase (SELADT), EC 2.7.7.4
   ATP + H+ + Selenate => Adenylylselenate + Diphosphate  (cytosol)

2. Adenylyl-selenate kinase (ADSELK), EC 2.7.1.25
   Adenylylselenate + ATP => 3'-Phosphoadenylylselenate + ADP + H+  (cytosol)

3. O3-Acetyl-L-serine acetate-lyase (adding hydrogen sulfide), cytosol (ACSERL), EC 2.5.1.47
   O-Acetyl-L-serine + Selenide => Acetate + Selenocysteine  (cytosol)
   Genes: k79_29_43

4. Selenocysteine lyase (nadph) (SELCYSLY3)
   Nicotinamide adenine dinucleotide phosphate - reduced + Selenocysteine => L-Alanine + Nicotinamide adenine dinucleotide phosphate + Selenide  (cytosol)
   Genes: k79_51_30